Secondary transporters in an organism or community that the file does not name
Subsystem of SRR9274826.asm1 (Gibbons-Lab/2021_microbiome_course_data), a genome-scale metabolic model of an organism or community that the file does not name. It holds 7 reactions and 4 genes.
The model file names no subsystems; reactions are grouped by the subsystem or pathway that their identifiers have in BiGG, VMH, KEGG or MetaCyc, so a group may be only a fragment of its pathway.

1. CELBt2
   Cellobiose [extracellular space] + H+ [extracellular space] -> Cellobiose [cytosol] + H+ [cytosol]
   Genes: k141_49_52

2. GALt2_3
   Beta D-Galactose [extracellular space] + H+ [extracellular space] -> Beta D-Galactose [cytosol] + H+ [cytosol]
   Genes: k141_49_52

3. GLCAt2
   Alpha D-glucose [extracellular space] + H+ [extracellular space] -> Alpha D-glucose [cytosol] + H+ [cytosol]
   Genes: k141_49_52

4. MALt3r
   H+ [extracellular space] + L-Malate [cytosol] -> H+ [cytosol] + L-Malate [extracellular space]
   Genes: k141_18_25

5. NAt6
   H+ [extracellular space] + Sodium [extracellular space] -> H+ [cytosol] + Sodium [cytosol]
   Genes: k141_7_32

6. D sorbitol transport in via proton symport
   H+ [extracellular space] + D-Sorbitol [extracellular space] -> H+ [cytosol] + D-Sorbitol [cytosol]
   Genes: k141_49_52
   MetaNetX MNXR104291

7. XANt3
   Uracil [extracellular space] + Xanthine [extracellular space] -> Uracil [cytosol] + Xanthine [cytosol]
   Genes: k141_47_191

Genes: k141_49_52, k141_18_25, k141_7_32, k141_47_191